indole-3-acetate biosynthesis III (bacteria) in an organism or community that the file does not name
Subsystem of Rectum.out.p_ctg.gfa.seq.fa.len.circular.fa.122 (ParkinsonLab/ChickenGIT_modeling), a genome-scale metabolic model of an organism or community that the file does not name. It holds 7 reactions and 1 gene.

reaction | equation | compartment | EC | gene rule | PMID
Acetamide amidohydrolase | H2O + Acetamide => Acetate + NH3 | cytosol | 3.5.1.4 | Rectum_out_p_ctg_gfa_seq_fa_len_circular_209353_210807 | -
2-phenylacetamide amidohydrolase | H2O + H+ + 2-Phenylacetamide => NH3 + PACT | cytosol | 3.5.1.4 | Rectum_out_p_ctg_gfa_seq_fa_len_circular_209353_210807 | -
Indole-3-acetamide amidohydrolase | H2O + Indole-3-acetamide => NH3 + Indoleacetate | cytosol | 3.5.1.4 | Rectum_out_p_ctg_gfa_seq_fa_len_circular_209353_210807 | -
4-Guanidinobutanamide amidohydrolase | H2O + 4-Guanidinobutanamide => NH3 + 4-Guanidinobutanoate | cytosol | 3.5.1.4 | Rectum_out_p_ctg_gfa_seq_fa_len_circular_209353_210807 | -
AMID5 | H2O + Acrylamide => NH3 + Acrylate | cytosol | 3.5.1.4 | Rectum_out_p_ctg_gfa_seq_fa_len_circular_209353_210807 | -
Acylamide aminohydrolase | H2O + Benzamide => NH3 + Benzoate | cytosol | 3.5.1.4 | Rectum_out_p_ctg_gfa_seq_fa_len_circular_209353_210807 | -
Monocarboxylic acid amide amidohydrolase | H2O + Monocarboxylic acid amide => NH3 + Carboxylic acid | cytosol | 3.5.1.4 | Rectum_out_p_ctg_gfa_seq_fa_len_circular_209353_210807 | -